One subsystem of AGORA2 Veillonella sp ACP1, a genome-scale metabolic model of Veillonella sp ACP1, version 2.01: 21 reactions and 12 genes.

1. (R)-2,3-Dihydroxy-3-methylpentanoate:NADP+ oxidoreductase, EC 1.1.1.86
   (R)-2,3-Dihydroxy-3-methylpentanoate + NADP+ <=> (R)-3-Hydroxy-3-methyl-2-oxopentanoate + H+ + NADPH  (cytosol)
   Genes: HMPREF1151_RS02720

2. (S)-2-Aceto-2-hydroxybutanoate isomerase, EC 1.1.1.86, 5.4.99.3
   (S)-2-Aceto-2-hydroxybutanoate <=> (R)-3-Hydroxy-3-methyl-2-oxopentanoate  (cytosol)
   Genes: HMPREF1151_RS02720

3. dihydroxy-acid dehydratase (2,3-dihydroxy-3-methylbutanoate), EC 4.2.1.9
   (R)-2,3-Dihydroxy-3-methylbutanoate => 3-methyl-2-oxobutanoate + H2O  (cytosol)
   Genes: HMPREF1151_RS02695

4. 3-methyl-2-oxobutanoate synthase, EC 2.3.3.13, 4.1.3.12
   3-Carboxy-3-hydroxy-4-methylpentanoate + CoA + H+ <=> 3-methyl-2-oxobutanoate + Acetyl-CoA + H2O  (cytosol)
   Genes: HMPREF1151_RS08200

5. Valine Transaminase, EC 2.6.1.42, 2.6.1.6
   2-Oxoglutarate + L-valine <=> 3-methyl-2-oxobutanoate + L-glutamate  (cytosol)
   Genes: HMPREF1151_RS01910

6. Isoleucine Transaminase, EC 2.6.1.42
   2-Oxoglutarate + L-isoleucine <=> 3-methyl-2-oxopentanoate + L-glutamate  (cytosol)
   Genes: HMPREF1151_RS01910

7. 2-oxoisovalerate dehydrogenase (acylating; 3-methyl-2-oxopentanoate), EC 1.2.1.25
   3-methyl-2-oxopentanoate + CoA + NAD+ => 2-methylbutanoyl-CoA(4-) + CO2 + NADH  (cytosol)

8. Leucine Transaminase, EC 2.6.1.42, 2.6.1.6, 2.6.1.67
   2-Oxoglutarate + L-leucine <=> 4-methyl-2-oxopentanoate + L-glutamate  (cytosol)
   Genes: HMPREF1151_RS01910

9. 2-oxoisovalerate dehydrogenase (acylating; 4-methyl-2-oxopentaoate), EC 1.2.1.25
   4-methyl-2-oxopentanoate + CoA + NAD+ <=> CO2 + Isovaleryl-CoA + NADH  (cytosol)

10. Dihydroxy-acid dehydratase (2,3-dihydroxy-3-methylpentanoate), EC 4.2.1.9
   (R)-2,3-Dihydroxy-3-methylpentanoate => 3-methyl-2-oxopentanoate + H2O  (cytosol)
   Genes: HMPREF1151_RS02695

11. 3-isopropylmalate dehydrogenase (EC 1.1.1.85)
   3-Carboxy-2-hydroxy-4-methylpentanoate + NAD+ <=> 3-Carboxy-4-methyl-2-oxopentanoate + H+ + NADH  (cytosol)
   Genes: HMPREF1151_RS08215

12. 3-isopropylmalate dehydratase, EC 4.2.1.33
   3-Carboxy-2-hydroxy-4-methylpentanoate <=> 2-Isopropylmaleate + H2O  (cytosol)
   Genes: HMPREF1151_RS08210 or HMPREF1151_RS08205 or (HMPREF1151_RS08210 and HMPREF1151_RS08205)

13. 2-isopropylmalate hydratase, EC 4.2.1.33
   2-Isopropylmaleate + H2O <=> 3-Carboxy-3-hydroxy-4-methylpentanoate  (cytosol)
   Genes: HMPREF1151_RS08210 or HMPREF1151_RS08205 or (HMPREF1151_RS08205 and HMPREF1151_RS08210)

14. ketol-acid reductoisomerase (2,3-dihydroxy-3-methylbutanoate), EC 1.1.1.86
   (R)-2,3-Dihydroxy-3-methylbutanoate + NADP+ <=> (S)-2-Acetolactate + H+ + NADPH  (cytosol)
   Genes: HMPREF1151_RS02720

15. 2-Acetolactate pyruvate-lyase (carboxylating), EC 2.2.1.6
   (S)-2-Acetolactate + Thiamine diphosphate <=> Hydroxy ethyl Thiamin diphosphate + Pyruvate  (cytosol)
   Genes: (HMPREF1151_RS02710 or HMPREF1151_RS07060) and (HMPREF1151_RS07055 or HMPREF1151_RS02705)

16. (S)-2-Aceto-2-hydroxybutanoate pyruvate-lyase (carboxylating), EC 2.2.1.6
   2-Oxobutanoate + Hydroxy ethyl Thiamin diphosphate <=> (S)-2-Aceto-2-hydroxybutanoate + Thiamine diphosphate  (cytosol)
   Genes: (HMPREF1151_RS02710 or HMPREF1151_RS07060) and (HMPREF1151_RS02705 or HMPREF1151_RS07055)

17. pyruvatethiamin diphosphate acetaldehydetransferase, EC 2.2.1.6
   H+ + Pyruvate + Thiamine diphosphate => CO2 + Hydroxy ethyl Thiamin diphosphate  (cytosol)
   Genes: (HMPREF1151_RS07060 or HMPREF1151_RS02710) and (HMPREF1151_RS02705 or HMPREF1151_RS07055)

18. (S)-2-Acetolactate isomerase, EC 5.4.99.3, 1.1.1.86
   (S)-2-Acetolactate <=> 2-Oxo-3-hydroxyisovalerate  (cytosol)
   Genes: HMPREF1151_RS02720

19. ketol-acid reductoisomerase (2,3-dihydroxy-3-methylbutanoate), EC 1.1.1.86
   (R)-2,3-Dihydroxy-3-methylbutanoate + NADP+ <=> 2-Oxo-3-hydroxyisovalerate + H+ + NADPH  (cytosol)
   Genes: HMPREF1151_RS02720

20. 2-Methylacetyl-CoA thiolase, EC 2.3.1.16
   2-methylacetoacetyl-CoA(4-) + CoA => Acetyl-CoA + Propanoyl-CoA  (cytosol)
   Genes: HMPREF1151_RS02325

21. Methylmalonyl Coenzyme A Decarboxylase, EC 4.1.1.9
   H+ + (S)-methylmalonyl-CoA(5-) => CO2 + Propanoyl-CoA  (cytosol)

Subsystem: Valine, leucine, and isoleucine metabolism